A KEGG organism pathway
Organism: Pyrococcus furiosus DSM 3638 (Prokaryotes > Archaea > Methanobacteriota > Pyrococcus) (part 2 of 2)
The steps and any description are KEGG's general ones. This genome's genes are matched to them by orthology.

## Further reactions
  L-Arogenate <=> L-Phenylalanine. L-Arogenate <=> L-Phenylalanine + H2O + CO2 (R00691, EC 4.2.1.51). Catalysed by prephenate dehydratase: PF0291.
  cis-beta-D-Glucosyl-2-hydroxycinnamate <=> cis-2-Hydroxycinnamate. cis-beta-D-Glucosyl-2-hydroxycinnamate + H2O <=> cis-2-Hydroxycinnamate + D-Glucose (R04998, EC 3.2.1.21). Catalysed by beta-glucosidase: PF0442.
  Malonyl-CoA <=> Dodecanoyl-[acyl-carrier protein]. Malonyl-CoA + Acetyl-CoA <=> Dodecanoyl-[acyl-carrier protein] (R11671). Catalysed by 3-oxoacyl-[acyl-carrier protein] reductase: PF0149.
  L-Aspartate <=> Oxaloacetate. L-Aspartate + 2-Oxoglutarate <=> Oxaloacetate + L-Glutamate (R00355, EC 2.6.1.1). Catalysed by aspartate aminotransferase: PF0522, PF1702.
  Glycerone phosphate <=> sn-Glycerol 1-phosphate. sn-Glycerol 1-phosphate + NAD+ <=> Glycerone phosphate + NADH + H+ (R05679, EC 1.1.1.261). Catalysed by glycerol-1-phosphate dehydrogenase [NAD(P)+]: PF1382.
  sn-Glycerol 1-phosphate <=> 3-(O-Geranylgeranyl)-sn-glycerol 1-phosphate. Geranylgeranyl diphosphate + sn-Glycerol 1-phosphate <=> Diphosphate + 3-(O-Geranylgeranyl)-sn-glycerol 1-phosphate (R04158, EC 2.5.1.41). Catalysed by phosphoglycerol geranylgeranyltransferase: PF1039.
  3-(O-Geranylgeranyl)-sn-glycerol 1-phosphate <=> 2,3-Bis-(O-geranylgeranyl)-sn-glycerol 1-phosphate. Geranylgeranyl diphosphate + 3-(O-Geranylgeranyl)-sn-glycerol 1-phosphate <=> Diphosphate + 2,3-Bis-(O-geranylgeranyl)-sn-glycerol 1-phosphate (R04520, EC 2.5.1.42). Catalysed by geranylgeranylglycerol-phosphate geranylgeranyltransferase: PF1963.
  2,3-Bis-(O-geranylgeranyl)-sn-glycerol 1-phosphate <=> CDP-2,3-bis-(O-geranylgeranyl)-sn-glycerol. CTP + 2,3-Bis-(O-geranylgeranyl)-sn-glycerol 1-phosphate <=> Diphosphate + CDP-2,3-bis-(O-geranylgeranyl)-sn-glycerol (R08966, EC 2.7.7.67). Catalysed by CDP-2,3-bis-(O-geranylgeranyl)-sn-glycerol synthase: PF0398.
  2,3-Bis-(O-geranylgeranyl)-sn-glycerol 1-phosphate <=> 2,3-Bis-(O-phytanyl)-sn-glycerol 1-phosphate. 2,3-Bis-(O-phytanyl)-sn-glycerol 1-phosphate + 8 NAD+ <=> 2,3-Bis-(O-geranylgeranyl)-sn-glycerol 1-phosphate + 8 NADH + 8 H+ (R10325, EC 1.3.1.101). Catalysed by digeranylgeranylglycerophospholipid reductase: PF0097.
  2,3-Bis-(O-geranylgeranyl)-sn-glycerol 1-phosphate <=> 2,3-Bis-(O-phytanyl)-sn-glycerol 1-phosphate. 2,3-Bis-(O-phytanyl)-sn-glycerol 1-phosphate + 8 NADP+ <=> 2,3-Bis-(O-geranylgeranyl)-sn-glycerol 1-phosphate + 8 NADPH + 8 H+ (R10326, EC 1.3.1.101). Catalysed by digeranylgeranylglycerophospholipid reductase: PF0097.
  2,3-Bis-(O-geranylgeranyl)-sn-glycerol 1-phosphate <=> 2,3-Bis-(O-phytanyl)-sn-glycerol 1-phosphate. 2,3-Bis-(O-phytanyl)-sn-glycerol 1-phosphate + Acceptor <=> 2,3-Bis-(O-geranylgeranyl)-sn-glycerol 1-phosphate + Reduced acceptor (R10331, EC 1.3.7.11). Catalysed by digeranylgeranylglycerophospholipid reductase: PF0097.
  Glycerone phosphate <=> sn-Glycerol 1-phosphate. sn-Glycerol 1-phosphate + NADP+ <=> Glycerone phosphate + NADPH + H+ (R05680, EC 1.1.1.261). Catalysed by glycerol-1-phosphate dehydrogenase [NAD(P)+]: PF1382.
  Pyruvate <=> Phosphoenolpyruvate. ATP + Pyruvate + H2O <=> AMP + Phosphoenolpyruvate + Orthophosphate (R00199, EC 2.7.9.2). Catalysed by pyruvate, water dikinase: PF0043.
  Pyruvate <=> Phosphoenolpyruvate. ATP + Pyruvate <=> ADP + Phosphoenolpyruvate (R00200, EC 2.7.1.40). Catalysed by pyruvate kinase: PF1188.
  Pyruvate <=> Acetyl-CoA. 2 Reduced ferredoxin + Acetyl-CoA + CO2 + 2 H+ <=> 2 Oxidized ferredoxin + Pyruvate + CoA (R01196, EC 1.2.7.1, 1.2.7.11). Catalysed by pyruvate ferredoxin oxidoreductase alpha subunit: PF0966; pyruvate ferredoxin oxidoreductase beta subunit: PF0965; pyruvate ferredoxin oxidoreductase delta subunit: PF0967; 2-oxoglutarate/2-oxoacid ferredoxin oxidoreductase subunit alpha: PF0754, PF1768, PF1771; 2-oxoglutarate/2-oxoacid ferredoxin oxidoreductase subunit beta: PF0753, PF1769, PF1772; 2-oxoisovalerate/pyruvate ferredoxin oxidoreductase gamma subunit: PF0971.
  Oxaloacetate <=> Phosphoenolpyruvate. GTP + Oxaloacetate <=> GDP + Phosphoenolpyruvate + CO2 (R00431, EC 4.1.1.32). Catalysed by phosphoenolpyruvate carboxykinase (GTP): PF0289.
  Oxaloacetate <=> Phosphoenolpyruvate. ITP + Oxaloacetate <=> IDP + Phosphoenolpyruvate + CO2 (R00726, EC 4.1.1.32). Catalysed by phosphoenolpyruvate carboxykinase (GTP): PF0289.
  4-Coumarate <=> 4-Hydroxystyrene. 4-Coumarate <=> 4-Hydroxystyrene + CO2 (R02952, EC 4.1.1.102). Catalysed by flavin prenyltransferase: PF0865.
  L-Tyrosine <=> 3-(4-Hydroxyphenyl)pyruvate. L-Tyrosine + 2-Oxoglutarate <=> 3-(4-Hydroxyphenyl)pyruvate + L-Glutamate (R00734, EC 2.6.1.1, 2.6.1.9). Catalysed by aspartate aminotransferase: PF0522, PF1702; histidinol-phosphate aminotransferase: PF0293, PF1665.
  L-Tyrosine <=> Tyramine. L-Tyrosine <=> Tyramine + CO2 (R00736, EC 4.1.1.25). Catalysed by tyrosine decarboxylase / aspartate 1-decarboxylase: PF1159.
  L-Valine <=> 3-Methyl-2-oxobutanoic acid. L-Valine + Pyruvate <=> 3-Methyl-2-oxobutanoic acid + L-Alanine (R01215, EC 2.6.1.66). Catalysed by alanine-synthesizing transaminase: PF1497.
  2-Oxoglutarate <=> Succinyl-CoA. 2 Reduced ferredoxin + Succinyl-CoA + CO2 + 2 H+ <=> 2 Oxidized ferredoxin + 2-Oxoglutarate + CoA (R01197, EC 1.2.7.11, 1.2.7.3). Catalysed by 2-oxoglutarate/2-oxoacid ferredoxin oxidoreductase subunit alpha: PF0754, PF1768, PF1771; 2-oxoglutarate/2-oxoacid ferredoxin oxidoreductase subunit beta: PF0753, PF1769, PF1772; 2-oxoglutarate ferredoxin oxidoreductase subunit delta: PF1767; 2-oxoglutarate ferredoxin oxidoreductase subunit gamma: PF1770, PF1773.
  L-Glutamate <=> 2-Oxoglutarate. 2 L-Glutamate + NADP+ <=> L-Glutamine + 2-Oxoglutarate + NADPH + H+ (R00114, EC 1.4.1.13). Catalysed by glutamate synthase (NADPH) small chain: PF1852, PF1910.
  3-Phospho-D-glycerate <=> 3-Phospho-D-glyceroyl phosphate. ATP + 3-Phospho-D-glycerate <=> ADP + 3-Phospho-D-glyceroyl phosphate (R01512, EC 2.7.2.3). Catalysed by phosphoglycerate kinase: PF1057.
  3-Phospho-D-glycerate <=> 3-Phosphonooxypyruvate. 3-Phospho-D-glycerate + NAD+ <=> 3-Phosphonooxypyruvate + NADH + H+ (R01513, EC 1.1.1.95). Catalysed by D-3-phosphoglycerate dehydrogenase / 2-oxoglutarate reductase: PF1394.
  L-Serine <=> O-Phospho-L-serine. O-Phospho-L-serine + H2O <=> L-Serine + Orthophosphate (R00582, EC 3.1.3.3). Catalysed by phosphoserine phosphatase: PF1921.
  O-Phospho-L-serine <=> 3-Phosphonooxypyruvate. O-Phospho-L-serine + 2-Oxoglutarate <=> 3-Phosphonooxypyruvate + L-Glutamate (R04173, EC 2.6.1.52). Catalysed by phosphoserine transaminase: PF1472.
  2-(2'-Methylthio)ethylmalic acid <=> 3-(2'-Methylthio)ethylmalic acid (R08620, EC 4.2.1.170). Catalysed by 3-isopropylmalate/(R)-2-methylmalate dehydratase large subunit: PF0938, PF1679.
  L-Homocysteine <=> L-Methionine. 5-Methyltetrahydropteroyltri-L-glutamate + L-Homocysteine <=> Tetrahydropteroyltri-L-glutamate + L-Methionine (R04405, EC 2.1.1.14). Catalysed by 5-methyltetrahydropteroyltriglutamate--homocysteine methyltransferase: PF1268, PF1269.
  D-Glycerate <=> 2-Phospho-D-glycerate. D-Glycerate + ATP <=> 2-Phospho-D-glycerate + ADP (R08572, EC 2.7.1.165). Catalysed by glycerate 2-kinase: PF0024.
  2-Phospho-D-glycerate <=> Phosphoenolpyruvate. 2-Phospho-D-glycerate <=> Phosphoenolpyruvate + H2O (R00658, EC 4.2.1.11). Catalysed by enolase 1/2/3: PF0215, PF1641.
  2-Phospho-D-glycerate <=> 3-Phospho-D-glycerate (R01518, EC 5.4.2.12). Catalysed by 2,3-bisphosphoglycerate-independent phosphoglycerate mutase: PF1959.
  Ammonia <=> Carbamoyl phosphate. ATP + Ammonia + HCO3- <=> ADP + Carbamoyl phosphate + H2O (R00150, EC 2.7.2.2). Catalysed by carbamate kinase: PF0676.
  Ammonia <=> L-Glutamine. L-Glutamine + H2O <=> L-Glutamate + Ammonia (R00256, EC 3.5.1.2, 6.3.5.5). Catalysed by carbamoyl-phosphate synthase large subunit: PF1714; carbamoyl-phosphate synthase small subunit: PF1713; phosphoribosylformylglycinamidine synthase subunit PurQ / glutaminase: PF0198.
  L-Proline <=> (S)-1-Pyrroline-5-carboxylate. L-Proline + NAD+ <=> (S)-1-Pyrroline-5-carboxylate + NADH + H+ (R01248, EC 1.5.1.2). Catalysed by pyrroline-5-carboxylate reductase: PF1715.
  L-Proline <=> (S)-1-Pyrroline-5-carboxylate. L-Proline + NADP+ <=> (S)-1-Pyrroline-5-carboxylate + NADPH + H+ (R01251, EC 1.5.1.2). Catalysed by pyrroline-5-carboxylate reductase: PF1715.
  ATP + Glycerol <=> ADP + sn-Glycerol 3-phosphate (R00847, EC 2.7.1.30). Catalysed by glycerol kinase: PF2004.
  ADP <=> ATP. ATP + H2O <=> ADP + Orthophosphate (R00086, EC 3.6.1.15). Catalysed by nucleoside-triphosphatase: PF0501.
  ADP <=> ATP. ATP + NDP <=> ADP + Nucleoside triphosphate (R00331, EC 2.7.4.6). Catalysed by nucleoside-diphosphate kinase: PF0931.
  S-Adenosylmethioninamine + Putrescine <=> Spermidine. S-Adenosylmethioninamine + Putrescine <=> 5'-Methylthioadenosine + Spermidine (R01920, EC 2.5.1.16). Catalysed by spermidine synthase: PF0127.
  sn-Glycerol 3-phosphate <=> Glycerone phosphate. sn-Glycerol 3-phosphate + FAD <=> Glycerone phosphate + FADH2 (R00848, EC 1.1.5.3). Catalysed by glycerol-3-phosphate dehydrogenase: PF2005.
  D-Fructose 1,6-bisphosphate <=> Glycerone phosphate + D-Glyceraldehyde 3-phosphate (R01068, EC 4.1.2.13). Catalysed by fructose 1,6-bisphosphate aldolase/phosphatase: PF0613; fructose-bisphosphate aldolase, class I: PF1956.
  D-Glyceraldehyde 3-phosphate <=> Glycerone phosphate (R01015, EC 5.3.1.1). Catalysed by triosephosphate isomerase (TIM): PF1920.
  D-Glyceraldehyde 3-phosphate <=> 3-Phospho-D-glyceroyl phosphate. D-Glyceraldehyde 3-phosphate + Orthophosphate + NAD+ <=> 3-Phospho-D-glyceroyl phosphate + NADH + H+ (R01061, EC 1.2.1.59). Catalysed by glyceraldehyde-3-phosphate dehydrogenase (NAD(P)+) (phosphorylating): PF1874.
  D-Glyceraldehyde 3-phosphate <=> 3-Phospho-D-glyceroyl phosphate. D-Glyceraldehyde 3-phosphate + Orthophosphate + NADP+ <=> 3-Phospho-D-glyceroyl phosphate + NADPH + H+ (R01063, EC 1.2.1.59). Catalysed by glyceraldehyde-3-phosphate dehydrogenase (NAD(P)+) (phosphorylating): PF1874.
  D-Glyceraldehyde 3-phosphate + D-Fructose 6-phosphate <=> D-Erythrose 4-phosphate + D-Xylulose 5-phosphate. D-Fructose 6-phosphate + D-Glyceraldehyde 3-phosphate <=> D-Erythrose 4-phosphate + D-Xylulose 5-phosphate (R01067, EC 2.2.1.1). Catalysed by transketolase: PF1688, PF1689.
  D-Glyceraldehyde 3-phosphate + Sedoheptulose 7-phosphate <=> D-Xylulose 5-phosphate + D-Ribose 5-phosphate. Sedoheptulose 7-phosphate + D-Glyceraldehyde 3-phosphate <=> D-Ribose 5-phosphate + D-Xylulose 5-phosphate (R01641, EC 2.2.1.1). Catalysed by transketolase: PF1688, PF1689.
  D-Ribose 5-phosphate <=> 5-Phospho-alpha-D-ribose 1-diphosphate. ATP + D-Ribose 5-phosphate <=> AMP + 5-Phospho-alpha-D-ribose 1-diphosphate (R01049, EC 2.7.6.1). Catalysed by ribose-phosphate pyrophosphokinase: PF0236.
  D-Ribose 5-phosphate <=> D-Ribulose 5-phosphate (R01056, EC 5.3.1.6). Catalysed by ribose 5-phosphate isomerase A: PF1258.
  D-Fructose 6-phosphate <=> D-Fructose 1,6-bisphosphate. D-Fructose 1,6-bisphosphate + H2O <=> D-Fructose 6-phosphate + Orthophosphate (R00762, EC 3.1.3.11). Catalysed by fructose 1,6-bisphosphate aldolase/phosphatase: PF0613.
  D-Fructose 6-phosphate <=> D-Fructose 1,6-bisphosphate. ADP + D-Fructose 6-phosphate <=> AMP + D-Fructose 1,6-bisphosphate (R05805, EC 2.7.1.146). Catalysed by ADP-dependent phosphofructokinase/glucokinase: PF0312, PF1784.
  L-2-Aminoadipate <=> 2-Oxoadipate. L-2-Aminoadipate + 2-Oxoglutarate <=> 2-Oxoadipate + L-Glutamate (R01939, EC 2.6.1.39). Catalysed by 2-aminoadipate transaminase: PF0121.
  Indole <=> L-Tryptophan. L-Serine + Indole <=> L-Tryptophan + H2O (R00674, EC 4.2.1.20). Catalysed by tryptophan synthase alpha chain: PF1705; tryptophan synthase beta chain: PF1706; tryptophan synthase beta chain: PF1592.
  S-Adenosyl-L-methionine <=> S-Adenosylmethioninamine. S-Adenosyl-L-methionine + H+ <=> S-Adenosylmethioninamine + CO2 (R00178, EC 4.1.1.50). Catalysed by S-adenosylmethionine decarboxylase: PF1930.
  L-Arginine <=> Agmatine. L-Arginine <=> Agmatine + CO2 (R00566, EC 4.1.1.19). Catalysed by arginine decarboxylase: PF1623.
  Agmatine <=> Putrescine. Agmatine + H2O <=> Putrescine + Urea (R01157, EC 3.5.3.11). Catalysed by agmatinase: PF0499, PF1957.
  N1-(3-Aminopropyl)agmatine <=> Spermidine. N1-(3-Aminopropyl)agmatine + H2O <=> Spermidine + Urea (R10347, EC 3.5.3.24). Catalysed by N1-aminopropylagmatine ureohydrolase: PF1957.
  Prephenate <=> 3-(4-Hydroxyphenyl)pyruvate. Prephenate + NAD+ <=> 3-(4-Hydroxyphenyl)pyruvate + CO2 + NADH + H+ (R01728, EC 1.3.1.12). Catalysed by prephenate dehydrogenase: PF1703.
  Isocitrate <=> Oxalosuccinate. Isocitrate + NADP+ <=> Oxalosuccinate + NADPH + H+ (R01899, EC 1.1.1.42). Catalysed by isocitrate dehydrogenase: PF0202.
  Oxalosuccinate <=> 2-Oxoglutarate. Oxalosuccinate <=> 2-Oxoglutarate + CO2 (R00268, EC 1.1.1.42). Catalysed by isocitrate dehydrogenase: PF0202.
  (S)-Malate <=> Fumarate. (S)-Malate <=> Fumarate + H2O (R01082, EC 4.2.1.2). Catalysed by fumarate hydratase subunit alpha: PF1755; fumarate hydratase subunit beta: PF1754.
  D-Glucose 1-phosphate <=> alpha-D-Glucose 6-phosphate (R00959, EC 5.4.2.2). Catalysed by phosphomannomutase / phosphoglucomutase: PF0588.
  alpha-D-Glucose 6-phosphate <=> beta-D-Glucose 6-phosphate (R02739, EC 5.3.1.9). Catalysed by glucose-6-phosphate isomerase, archaeal: PF0196.
  alpha-D-Glucose 6-phosphate <=> beta-D-Fructose 6-phosphate (R02740, EC 5.3.1.9). Catalysed by glucose-6-phosphate isomerase, archaeal: PF0196.
  alpha-D-Glucose 6-phosphate <=> D-Fructose 6-phosphate (R13199, EC 5.3.1.9). Catalysed by glucose-6-phosphate isomerase, archaeal: PF0196.
  D-Glucose 1-phosphate <=> D-Glucose 6-phosphate (R08639, EC 5.4.2.2). Catalysed by phosphomannomutase / phosphoglucomutase: PF0588.
  D-Glucose 6-phosphate <=> D-Fructose 6-phosphate (R00771, EC 5.3.1.9). Catalysed by glucose-6-phosphate isomerase, archaeal: PF0196.
  D-Glucose 6-phosphate <=> 1D-myo-Inositol 3-phosphate (R07324, EC 5.5.1.4). Catalysed by myo-inositol-1-phosphate synthase: PF1616.
  1D-myo-Inositol 3-phosphate <=> myo-Inositol. 1D-myo-Inositol 3-phosphate + H2O <=> myo-Inositol + Orthophosphate (R01187, EC 3.1.3.25). Catalysed by myo-inositol-1(or 4)-monophosphatase: PF2014.
  Starch <=> D-Glucose 1-phosphate. Starch + Orthophosphate <=> Amylose + D-Glucose 1-phosphate (R02111, EC 2.4.1.1). Catalysed by glycogen phosphorylase: PF1535; 4-alpha-glucanotransferase: PF0272.
  Starch <=> Maltose + Dextrin. Starch <=> Dextrin + Maltose (R02112, EC 3.2.1.1, 3.2.1.133). Catalysed by alpha-amylase: PF0477; cyclomaltodextrinase / maltogenic alpha-amylase / neopullulanase: PF1939.
  Maltodextrin <=> Maltose. Maltodextrin + H2O <=> Maltose (R11262, EC 3.2.1.1, 3.2.1.133). Catalysed by alpha-amylase: PF0477; cyclomaltodextrinase / maltogenic alpha-amylase / neopullulanase: PF1939.
  O-Succinyl-L-homoserine <=> Succinate + L-Cystathionine. O-Succinyl-L-homoserine + L-Cysteine <=> L-Cystathionine + Succinate (R03260, EC 2.5.1.48). Catalysed by cystathionine gamma-synthase: PF1266.
  Aminofructose 6-phosphate <=> Iminoerythrose 4-phosphate. Aminofructose 6-phosphate + D-Ribose 5-phosphate <=> Iminoerythrose 4-phosphate + Sedoheptulose 7-phosphate (R06590, EC 2.2.1.1). Catalysed by transketolase: PF1688, PF1689.
  AMP <=> ADP. ATP + AMP <=> 2 ADP (R00127, EC 2.7.4.3). Catalysed by adenylate kinase: PF1045, PF1800; adenylate kinase: PF1134.
  IMP <=> Xanthosine 5'-phosphate. IMP + NAD+ + H2O <=> Xanthosine 5'-phosphate + NADH + H+ (R01130, EC 1.1.1.205). Catalysed by IMP dehydrogenase: PF0285.
  L-Asparagine <=> L-Aspartate. L-Asparagine + H2O <=> L-Aspartate + Ammonia (R00485, EC 3.5.1.1). Catalysed by L-asparaginase: PF2047; L-asparaginase / beta-aspartyl-peptidase: PF0142.
  Sulfate <=> Adenylyl sulfate. ATP + Sulfate <=> Diphosphate + Adenylyl sulfate (R00529, EC 2.7.7.4). Catalysed by sulfate adenylyltransferase: PF1220, PF1221.
  L-Asparagine <=> L-Aspartate. ATP + L-Aspartate + L-Glutamine + H2O <=> AMP + Diphosphate + L-Asparagine + L-Glutamate (R00578, EC 6.3.5.4). Catalysed by asparagine synthase (glutamine-hydrolysing): PF0792, PF1071.
  N-Acetylornithine <=> L-Ornithine. N-Acetylornithine + H2O <=> Acetate + L-Ornithine (R00669, EC 3.5.1.16). Catalysed by acetylornithine deacetylase: PF1185.
  Ethanol <=> Acetaldehyde. Ethanol + NAD+ <=> Acetaldehyde + NADH + H+ (R00754, EC 1.1.1.1). Catalysed by alcohol dehydrogenase: PF0075.
  5-Phosphoribosylamine <=> 5-Phospho-alpha-D-ribose 1-diphosphate. 5-Phosphoribosylamine + Diphosphate + L-Glutamate <=> L-Glutamine + 5-Phospho-alpha-D-ribose 1-diphosphate + H2O (R01072, EC 2.4.2.14). Catalysed by amidophosphoribosyltransferase: PF0154.
  beta-D-Glucose <=> beta-D-Glucose 6-phosphate. beta-D-Glucose + ADP <=> beta-D-Glucose 6-phosphate + AMP (R09086, EC 2.7.1.147). Catalysed by ADP-dependent phosphofructokinase/glucokinase: PF0312, PF1784.
  Prunasin <=> Mandelonitrile. Prunasin + H2O <=> Mandelonitrile + D-Glucose (R02558, EC 3.2.1.21). Catalysed by beta-glucosidase: PF0442.
  Prunasin <=> Amygdalin. Prunasin + D-Glucose <=> Amygdalin + H2O (R02985, EC 3.2.1.21). Catalysed by beta-glucosidase: PF0442.
  5-Phosphoribosylamine <=> 5'-Phosphoribosylglycinamide. ATP + 5-Phosphoribosylamine + Glycine <=> ADP + Orthophosphate + 5'-Phosphoribosylglycinamide (R04144, EC 6.3.4.13). Catalysed by phosphoribosylamine---glycine ligase: PF0422.
  5'-Phosphoribosyl-N-formylglycinamide <=> 2-(Formamido)-N1-(5'-phosphoribosyl)acetamidine. ATP + 5'-Phosphoribosyl-N-formylglycinamide + L-Glutamine + H2O <=> ADP + Orthophosphate + 2-(Formamido)-N1-(5'-phosphoribosyl)acetamidine + L-Glutamate (R04463, EC 6.3.5.3). Catalysed by phosphoribosylformylglycinamidine synthase subunit PurS: PF0197; phosphoribosylformylglycinamidine synthase subunit PurQ / glutaminase: PF0198; phosphoribosylformylglycinamidine synthase subunit PurL: PF0199.
  2-(Formamido)-N1-(5'-phosphoribosyl)acetamidine <=> Aminoimidazole ribotide. ATP + 2-(Formamido)-N1-(5'-phosphoribosyl)acetamidine <=> ADP + Orthophosphate + Aminoimidazole ribotide (R04208, EC 6.3.3.1). Catalysed by phosphoribosylformylglycinamidine cyclo-ligase: PF0431.
  Aminoimidazole ribotide <=> 5-Carboxyamino-1-(5-phospho-D-ribosyl)imidazole. ATP + Aminoimidazole ribotide + HCO3- <=> ADP + Orthophosphate + 5-Carboxyamino-1-(5-phospho-D-ribosyl)imidazole (R07404, EC 6.3.4.18). Catalysed by 5-(carboxyamino)imidazole ribonucleotide synthase: PF0426.
  5-Carboxyamino-1-(5-phospho-D-ribosyl)imidazole <=> 1-(5-Phospho-D-ribosyl)-5-amino-4-imidazolecarboxylate (R07405, EC 5.4.99.18). Catalysed by 5-(carboxyamino)imidazole ribonucleotide mutase: PF0427.
  1-(5-Phospho-D-ribosyl)-5-amino-4-imidazolecarboxylate <=> 1-(5'-Phosphoribosyl)-5-amino-4-(N-succinocarboxamide)-imidazole. ATP + 1-(5-Phospho-D-ribosyl)-5-amino-4-imidazolecarboxylate + L-Aspartate <=> ADP + Orthophosphate + 1-(5'-Phosphoribosyl)-5-amino-4-(N-succinocarboxamide)-imidazole (R04591, EC 6.3.2.6). Catalysed by phosphoribosylaminoimidazole-succinocarboxamide synthase: PF0153.
  1-(5'-Phosphoribosyl)-5-amino-4-(N-succinocarboxamide)-imidazole <=> 1-(5'-Phosphoribosyl)-5-amino-4-imidazolecarboxamide. 1-(5'-Phosphoribosyl)-5-amino-4-(N-succinocarboxamide)-imidazole <=> Fumarate + 1-(5'-Phosphoribosyl)-5-amino-4-imidazolecarboxamide (R04559, EC 4.3.2.2). Catalysed by adenylosuccinate lyase: PF0667.
  1-(5'-Phosphoribosyl)-5-amino-4-imidazolecarboxamide <=> 1-(5'-Phosphoribosyl)-5-formamido-4-imidazolecarboxamide. Formate + ATP + 1-(5'-Phosphoribosyl)-5-amino-4-imidazolecarboxamide <=> ADP + Orthophosphate + 1-(5'-Phosphoribosyl)-5-formamido-4-imidazolecarboxamide (R06975, EC 6.3.4.23). Catalysed by 5-formaminoimidazole-4-carboxamide-1-(beta)-D-ribofuranosyl 5'-monophosphate synthetase: PF0421, PF1517.
  5'-Phosphoribosylglycinamide <=> 5'-Phosphoribosyl-N-formylglycinamide. Formate + ATP + 5'-Phosphoribosylglycinamide <=> ADP + Orthophosphate + 5'-Phosphoribosyl-N-formylglycinamide (R06974, EC 6.3.1.21). Catalysed by phosphoribosylglycinamide formyltransferase 2: PF0430.
  alpha-D-Glucose <=> alpha-D-Glucose 6-phosphate. alpha-D-Glucose + ADP <=> alpha-D-Glucose 6-phosphate + AMP (R09085, EC 2.7.1.147). Catalysed by ADP-dependent phosphofructokinase/glucokinase: PF0312, PF1784.
  UDP-glucose <=> D-Glucose 1-phosphate. UTP + D-Glucose 1-phosphate <=> Diphosphate + UDP-glucose (R00289, EC 2.7.7.9). Catalysed by UTP--glucose-1-phosphate uridylyltransferase: PF0770, PF1356.
  UDP-glucose <=> Amylose. UDP-glucose + Amylose <=> UDP + Amylose (R00292, EC 2.4.1.242). Catalysed by glycogen synthase: PF2044.
  D-Fructose <=> D-Fructose 6-phosphate. ATP + D-Fructose <=> ADP + D-Fructose 6-phosphate (R00760, EC 2.7.1.4). Catalysed by fructokinase: PF1458, PF1738.

## Other genes on the map
  PF1684: acetylglutamate kinase [K05828; EC 2.7.2.17, 2.7.2.19]
  PF1683: n-acetyl-gamma-glutamyl-phosphate reductase [K05829; EC 1.2.1.103, 1.2.1.106]
  PF1685: acetylornithine aminotransferase [K05830; EC 2.6.1.118, 2.6.1.124]

The pathway described above: Biosynthesis of secondary metabolites - Pyrococcus furiosus DSM 3638
KEGG pathway pfu01110

## Modules complete in this genome
  Shikimate pathway, phosphoenolpyruvate + erythrose-4P => chorismate (M00022)
  Tryptophan biosynthesis, chorismate => tryptophan (M00023)
  C10-C20 isoprenoid biosynthesis, bacteria (M00364)
  C10-C20 isoprenoid biosynthesis, archaea (M00365)
  Threonine biosynthesis, aspartate => homoserine => threonine (M00018)
  Leucine biosynthesis, 2-oxoisovalerate => 2-oxoisocaproate (M00432)
  C5 isoprenoid biosynthesis, mevalonate pathway, archaea (M00849)
